starchdegradation in an organism or community that the file does not name
Subsystem of Oxford Tomato Core Model (taritkonuntakiet/dphil-fba-models), a genome-scale metabolic model of an organism or community that the file does not name. It holds 5 reactions.

reaction | equation | compartment | EC | gene rule | PMID
RXN_1826_p: RXN-1826:starch phosphorylase | STARCH + Pi → GLC-1-P | plastid | 2.4.1.1 | - | -
PHOSPHOGLUCMUT_RXN_p: PHOSPHOGLUCMUT-RXN:|Phosphoglucomutase| | GLC-1-P ⇌ GLC-6-P | plastid | 5.4.2.2 | - | -
PHOSPHOGLUCMUT_RXN_c: PHOSPHOGLUCMUT-RXN:|Phosphoglucomutase| | GLC-1-P ⇌ GLC-6-P | cytoplasm | 5.4.2.2 | - | -
RXN_1827_p: RXN-1827:NIL | H2O + 2 STARCH → MALTOSE | plastid | 3.2.1.2 | - | -
RXN_2141_p: RXN-2141:NIL | H2O + MALTOSE → 2 beta-D-Glucose | plastid | 3.2.1.20 | - | -